One subsystem of Generated by homology with MetaCyc database (JunGeng/Microbiota-D3), a genome-scale metabolic model of Bilophila wadsworthia ATCC 49260: 4 reactions and 8 genes.

1. fumarase;fumarate hydratase;fumarase C;fumarase A;fumarase B, EC 4.2.1.2
   (S)-malate <=> fumarate + H2O  (system)
   Genes: WP_005026124.1 or WP_029434958.1

2. citrate hydro-lyase;citrate dehydratase;citrate hydro-lyase (cis-aconitate-forming);aconitase;aconitate hydratase;Cytoplasmic aconitate hydratase
   citrate <=> cis-aconitate + H2O  (system)
   Genes: WP_029436321.1

3. D-threo-isocitrate hydro-lyase (cis-aconitate-forming);aconitate hydratase;aconitase
   cis-aconitate + H2O <=> D-threo-isocitrate  (system)
   Genes: WP_029436321.1

4. succinyl-CoA synthetase (ADP-forming);succinate-CoA ligase;Succinyl-CoA ligase;succinyl-CoA ligase, EC 6.2.1.5
   ATP + CoA + succinate <=> ADP + phosphate + succinyl-CoA  (system)
   Genes: WCP94_RS12330 or WP_005028461.1 or WP_005028462.1 or WP_029434416.1 or WP_029434818.1

Subsystem: TCA cycle I (prokaryotic)